A KEGG organism pathway
Organism: Sphingopyxis sp. EG6 (Prokaryotes > Bacteria > Alphaproteobacteria > Sphingopyxis)
Projected from a reference pathway through KEGG orthologs, so not all of it need apply to this organism.
Only part of this genome's gene assignments is listed here.

## Reactions
- L-Methionine => S-Adenosyl-L-methionine. Orthophosphate + Diphosphate + S-Adenosyl-L-methionine <=> ATP + L-Methionine + H2O (R00177, EC 2.5.1.6). Catalysed by S-adenosylmethionine synthetase: SPYCW_0238.
- 3-Dehydroshikimate => 3,5-Dehydroshikimate. 3-Dehydroshikimate + NADP+ <=> 3,5-Dehydroshikimate + NADPH + H+ (R12885, EC 1.1.1.25). Catalysed by shikimate dehydrogenase: SPYCW_3239.

The pathway described above: Biosynthesis of various plant secondary metabolites - Sphingopyxis sp. EG6
KEGG pathway speg00999
Class: Metabolism > Biosynthesis of other secondary metabolites
